Tryptophan metabolism in Staphylococcus aureus subsp aureus IS 250
Subsystem of AGORA2 Staphylococcus aureus subsp aureus IS 250, a genome-scale metabolic model of Staphylococcus aureus subsp aureus IS 250, version 2.01. It holds 9 reactions and 14 genes.

1. Acetyl Coenzyme A C-Acetyltransferase, EC 2.3.1.9
   2 Acetyl-CoA <=> Acetoacetyl-CoA + CoA  (cytosol)
   Genes: (IS250_RS03500 or IS250_RS00860) or (IS250_RS03500 or IS250_RS00860)

2. anthranilate synthase, EC 4.1.3.27
   chorismate + L-glutamine => anthranilate + L-glutamate + H+ + Pyruvate  (cytosol)
   Genes: 904789.3.1453_1.peg or 904789.3.1454_2.peg

3. anthranilate phosphoribosyltransferase, EC 2.4.2.18
   anthranilate + 5-Phospho-alpha-D-ribose 1-diphosphate => Diphosphate + N-(5-Phospho-D-ribosyl)anthranilate  (cytosol)
   Genes: 904789.3.1455_5.peg

4. phosphoribosylanthranilate isomerase, EC 5.3.1.24
   N-(5-Phospho-D-ribosyl)anthranilate <=> 1-(2-Carboxyphenylamino)-1-deoxy-D-ribulose 5-phosphate  (cytosol)
   Genes: 904789.3.1457_6.peg or 904789.3.1458_6.peg

5. indole-3-glycerol-phosphate synthase, EC 4.1.1.48
   1-(2-Carboxyphenylamino)-1-deoxy-D-ribulose 5-phosphate + H+ => C-(3-Indolyl)-glycerol 3-phosphate + CO2 + H2O  (cytosol)
   Genes: 904789.3.1456_9.peg

6. tryptophan synthase (indoleglycerol phosphate), EC 4.2.1.20
   C-(3-Indolyl)-glycerol 3-phosphate + L-serine => Glyceraldehyde 3-phosphate + H2O + L-tryptophan  (cytosol)
   Genes: 904789.3.1459_11.peg or 904789.3.1460_10.peg

7. (1S,2R)-1-C-(indol-3-yl)glycerol 3-phosphate, EC 4.2.1.20
   C-(3-Indolyl)-glycerol 3-phosphate <=> Glyceraldehyde 3-phosphate + Indole  (cytosol)
   Genes: IS250_RS04625 and IS250_RS04620

8. tryptophan synthase (indole), EC 4.2.1.122, 4.2.1.20
   Indole + L-serine => H2O + L-tryptophan  (cytosol)
   Genes: IS250_RS04620 and IS250_RS04625

9. anthranilate synthase 2, EC 4.1.3.27
   chorismate + Ammonium => anthranilate + H2O + H+ + Pyruvate  (cytosol)
   Genes: IS250_RS04645 and IS250_RS04640